One subsystem of Path2Models BMID000000141469, a genome-scale metabolic model of Streptococcus mutans serotype c (strain ATCC 700610 / UA159): 47 reactions and 11 genes.
The model assigns no subsystems; reactions are grouped by the KEGG pathway of their KEGG reaction, so a group may be only a fragment of its pathway. Arrows are two-way because the pipeline did not curate directions.

reaction | equation | compartment | EC | gene rule | PMID
Hexadecanoyl-[acyl-carrier protein]:malonyl-CoA C-acyltransferase(decarboxylating, oxoacyl- and enoyl-reducing) | H(+) + NADH(2-) + trans-Hexadec-2-enoyl-[acp] <=> NAD(+) + palmitoyl-[acyl-carrier protein] | intracellular | 1.3.1.9, 2.3.1.86 | SMU_1742c | -
R07762 | CO(2) + 3-Oxostearoyl-[acp] + holo-[acyl-carrier protein] <=> carboxyacetyl-[acyl-carrier protein] + palmitoyl-[acyl-carrier protein] | intracellular | 2.3.1.179, 2.3.1.199, 2.3.1.41 | SMU_1739 | -
Oleoyl-[acyl-carrier protein] hydrolase | H2O + palmitoyl-[acyl-carrier protein] <=> H(+) + palmitate + holo-[acyl-carrier protein] | intracellular | 2.3.1.85, 3.1.2.14 | SMU_1417c | -
R08163 | stearate + holo-[acyl-carrier protein] <=> Octadecanoyl-[acyl-carrier protein] + H2O | intracellular | 3.1.2.14 | SMU_1417c | -
R07765 | H(+) + NADH(2-) + (2E)-Octadecenoyl-[acp] <=> Octadecanoyl-[acyl-carrier protein] + NAD(+) | intracellular | 1.3.1.93 | SMU_1742c | -
Tetradecanoyl-[acyl-carrier protein]:malonyl-CoA C-acyltransferase(decarboxylating, oxoacyl- and enoyl-reducing) | H(+) + NADH(2-) + trans-Tetradec-2-enoyl-[acp] <=> myristoyl-[acyl-carrier protein] + NAD(+) | intracellular | 1.3.1.9, 2.3.1.86 | SMU_1742c | -
R08159 | H2O + myristoyl-[acyl-carrier protein] <=> H(+) + myristate + holo-[acyl-carrier protein] | intracellular | 3.1.2.14 | SMU_1417c | -
Oleoyl-[acyl-carrier-protein] hydrolase | oleate + holo-[acyl-carrier protein] <=> Oleoyl-[acyl-carrier protein] + H2O | intracellular | 3.1.2.14 | SMU_1417c | -
Dodecanoyl-[acyl-carrier-protein] hydrolase | H2O + a dodecanoyl-[acp] <=> H(+) + laurate + holo-[acyl-carrier protein] | intracellular | 3.1.2.14, 3.1.2.21 | SMU_1417c | -
acetyl-CoA:[acyl-carrier-protein] S-acetyltransferase | CoA + acetyl-[acyl-carrier protein] <=> acetyl-CoA(4-) + holo-[acyl-carrier protein] | intracellular | 2.3.1.179, 2.3.1.180, 2.3.1.38, 2.3.1.41, 2.3.1.85, 2.3.1.86 | SMU_1744 | -
Acyl-[acyl-carrier-protein]:malonyl-[acyl-carrier-protein] C-acyltransferase (decarboxylating) | acetyl-[acyl-carrier protein] + carboxyacetyl-[acyl-carrier protein] <=> acetoacetyl-[acyl-carrier protein] + CO(2) + holo-[acyl-carrier protein] | intracellular | 2.3.1.179, 2.3.1.180, 2.3.1.41, 2.3.1.85, 2.3.1.86 | SMU_1744 or SMU_1739 | -
Tetradecanoyl-[acyl-carrier protein]:malonyl-[acyl-carrier-protein] C-acyltransferase (decarboxylating) | CO(2) + 3-oxopalmitoyl-[acyl-carrier protein] + holo-[acyl-carrier protein] <=> carboxyacetyl-[acyl-carrier protein] + myristoyl-[acyl-carrier protein] | intracellular | 2.3.1.179, 2.3.1.180, 2.3.1.41, 2.3.1.85, 2.3.1.86 | SMU_1739 | -
dodecanoyl-[acyl-carrier-protein]:malonyl-[acyl-carrier-protein] C-acyltransferase (decarboxylating) | CO(2) + 3-Oxotetradecanoyl-[acp] + holo-[acyl-carrier protein] <=> carboxyacetyl-[acyl-carrier protein] + a dodecanoyl-[acp] | intracellular | 2.3.1.179, 2.3.1.180, 2.3.1.41, 2.3.1.85, 2.3.1.86 | SMU_1739 | -
Dodecanoyl-[acyl-carrier protein]:malonyl-CoA C-acyltransferase(decarboxylating, oxoacyl- and enoyl-reducing) | H(+) + NADH(2-) + trans-Dodec-2-enoyl-[acp] <=> a dodecanoyl-[acp] + NAD(+) | intracellular | 1.3.1.9, 2.3.1.86 | SMU_1742c | -
Dodecanoyl-[acyl-carrier protein]: malonyl-CoA C-acyltransferase(decarboxylating, oxoacyl- and enoyl-reducing and thioester-hydrolysing) | H(+) + trans-Dodec-2-enoyl-[acp] + NADPH <=> NADP(+) + a dodecanoyl-[acp] | intracellular | 1.3.1.10, 2.3.1.85 | SMU_1742c | -
R07763 | H(+) + 3-Oxostearoyl-[acp] + NADPH <=> 3-Hydroxyoctadecanoyl-[acp] + NADP(+) | intracellular | 1.1.1.100 | SMU_1740 | -
R07764 | H2O + (2E)-Octadecenoyl-[acp] <=> 3-Hydroxyoctadecanoyl-[acp] | intracellular | 4.2.1.134 | SMU_1737 | -
(3R)-3-Hydroxypalmitoyl-[acyl-carrier-protein]:NADP+ oxidoreductase | H(+) + 3-oxopalmitoyl-[acyl-carrier protein] + NADPH <=> (3R)-3-Hydroxypalmitoyl-[acyl-carrier protein] + NADP(+) | intracellular | 1.1.1.100, 2.3.1.85, 2.3.1.86 | SMU_1740 | -
(3R)-3-Hydroxypalmitoyl-[acyl-carrier-protein] hydro-lyase | H2O + trans-Hexadec-2-enoyl-[acp] <=> (3R)-3-Hydroxypalmitoyl-[acyl-carrier protein] | intracellular | 2.3.1.85, 2.3.1.86, 4.2.1.59, 4.2.1.61 | SMU_1737 | -
(3R)-3-Hydroxytetradecanoyl-[acyl-carrier-protein]:NADP+ oxidoreductase | H(+) + 3-Oxotetradecanoyl-[acp] + NADPH <=> (3R)-3-Hydroxytetradecanoyl-[acyl-carrier protein] + NADP(+) | intracellular | 1.1.1.100, 2.3.1.85, 2.3.1.86 | SMU_1740 | -
(3R)-3-Hydroxypalmitoyl-[acyl-carrier-protein] hydro-lyase | H2O + trans-Tetradec-2-enoyl-[acp] <=> (3R)-3-Hydroxytetradecanoyl-[acyl-carrier protein] | intracellular | 2.3.1.85, 2.3.1.86, 4.2.1.59, 4.2.1.61 | SMU_1737 | -
(3R)-3-Hydroxydodecanoyl-[acyl-carrier-protein]:NADP+ oxidoreductase | H(+) + 3-Oxododecanoyl-[acp] + NADPH <=> (R)-3-Hydroxydodecanoyl-[acp] + NADP(+) | intracellular | 1.1.1.100, 2.3.1.85, 2.3.1.86 | SMU_1740 | -
(3R)-3-Hydroxybutanoyl-[acyl-carrier-protein] hydro-lyase | H2O + trans-Dodec-2-enoyl-[acp] <=> (R)-3-Hydroxydodecanoyl-[acp] | intracellular | 2.3.1.85, 2.3.1.86, 4.2.1.58, 4.2.1.59, 4.2.1.60, 4.2.1.61 | SMU_1737 | -
(3R)-3-Hydroxydecanoyl-[acyl-carrier-protein]:NADP+ oxidoreductase | H(+) + 3-Oxodecanoyl-[acp] + NADPH <=> (3R)-3-Hydroxydecanoyl-[acyl-carrier protein] + NADP(+) | intracellular | 1.1.1.100, 2.3.1.85, 2.3.1.86 | SMU_1740 | -
(3R)-3-Hydroxybutanoyl-[acyl-carrier-protein] hydro-lyase | H2O + trans-Dec-2-enoyl-[acp] <=> (3R)-3-Hydroxydecanoyl-[acyl-carrier protein] | intracellular | 2.3.1.85, 2.3.1.86, 4.2.1.58, 4.2.1.59, 4.2.1.60, 4.2.1.61 | SMU_1737 | -
(3R)-3-Hydroxyoctanoyl-[acyl-carrier-protein]:NADP+ oxidoreductase | H(+) + 3-Oxooctanoyl-[acp] + NADPH <=> (3R)-3-Hydroxyoctanoyl-[acyl-carrier protein] + NADP(+) | intracellular | 1.1.1.100, 2.3.1.85, 2.3.1.86 | SMU_1740 | -
(3R)-3-Hydroxybutanoyl-[acyl-carrier-protein] hydro-lyase | H2O + trans-Oct-2-enoyl-[acp] <=> (3R)-3-Hydroxyoctanoyl-[acyl-carrier protein] | intracellular | 2.3.1.85, 2.3.1.86, 4.2.1.58, 4.2.1.59, 4.2.1.61 | SMU_1737 | -
(3R)-3-Hydroxyhexanoyl-[acyl-carrier-protein]:NADP+ oxidoreductase | H(+) + 3-Oxohexanoyl-[acp] + NADPH <=> (R)-3-Hydroxyhexanoyl-[acp] + NADP(+) | intracellular | 1.1.1.100, 2.3.1.85, 2.3.1.86 | SMU_1740 | -
(3R)-3-Hydroxybutanoyl-[acyl-carrier-protein] hydro-lyase | H2O + trans-Hex-2-enoyl-[acp] <=> (R)-3-Hydroxyhexanoyl-[acp] | intracellular | 2.3.1.85, 2.3.1.86, 4.2.1.58, 4.2.1.59 | SMU_1737 | -
(3R)-3-Hydroxybutanoyl-[acyl-carrier protein]:NADP+ oxidoreductase | H(+) + acetoacetyl-[acyl-carrier protein] + NADPH <=> NADP(+) + (3R)-3-Hydroxybutanoyl-[acyl-carrier protein] | intracellular | 1.1.1.100, 2.3.1.85, 2.3.1.86 | SMU_1740 | -
(3R)-3-Hydroxybutanoyl-[acyl-carrier-protein] hydro-lyase | H2O + But-2-enoyl-[acyl-carrier protein] <=> (3R)-3-Hydroxybutanoyl-[acyl-carrier protein] | intracellular | 4.2.1.58, 4.2.1.59 | SMU_1737 | -
Hexadecanoyl-[acyl-carrier protein:malonyl-CoA C-acyltransferase(decarboxylating, oxoacyl- and enoyl-reducing and thioester-hydrolysing) | H(+) + trans-Hexadec-2-enoyl-[acp] + NADPH <=> NADP(+) + palmitoyl-[acyl-carrier protein] | intracellular | 1.3.1.10, 2.3.1.85 | SMU_1742c | -
Tetradecanoyl-[acyl-carrier protein]:malonyl-CoA C-acyltransferase(decarboxylating, oxoacyl- and enoyl-reducing and thioester-hydrolysing) | H(+) + trans-Tetradec-2-enoyl-[acp] + NADPH <=> NADP(+) + myristoyl-[acyl-carrier protein] | intracellular | 1.3.1.10, 2.3.1.85 | SMU_1742c | -
Decanoyl-[acyl-carrier protein]:malonyl-CoA C-acyltransferase(decarboxylating, oxoacyl- and enoyl-reducing and thioester-hydrolysing) | H(+) + trans-Dec-2-enoyl-[acp] + NADPH <=> decanoyl-[acyl-carrier protein] + NADP(+) | intracellular | 1.3.1.10, 2.3.1.85 | SMU_1742c | -
Decanoyl-[acyl-carrier protein]:malonyl-CoA C-acyltransferase(decarboxylating, oxoacyl- and enoyl-reducing) | H(+) + NADH(2-) + trans-Dec-2-enoyl-[acp] <=> decanoyl-[acyl-carrier protein] + NAD(+) | intracellular | 1.3.1.9, 2.3.1.86 | SMU_1742c | -
Decanoyl-[acyl-carrier protein]:malonyl-[acyl-carrier-protein] C-acyltransferase (decarboxylating) | CO(2) + 3-Oxododecanoyl-[acp] + holo-[acyl-carrier protein] <=> decanoyl-[acyl-carrier protein] + carboxyacetyl-[acyl-carrier protein] | intracellular | 2.3.1.179, 2.3.1.180, 2.3.1.41, 2.3.1.85, 2.3.1.86 | SMU_1739 | -
Octanoyl-[acyl-carrier protein]:malonyl-[acyl-carrier-protein] C-acyltransferase (decarboxylating) | CO(2) + 3-Oxodecanoyl-[acp] + holo-[acyl-carrier protein] <=> carboxyacetyl-[acyl-carrier protein] + octanoyl-[acyl-carrier protein] | intracellular | 2.3.1.179, 2.3.1.180, 2.3.1.41, 2.3.1.85, 2.3.1.86 | SMU_1739 | -
hexanoyl-[acyl-carrier protein]:malonyl-[acyl-carrier-protein] C-acyltransferase (decarboxylating) | CO(2) + 3-Oxooctanoyl-[acp] + holo-[acyl-carrier protein] <=> carboxyacetyl-[acyl-carrier protein] + Hexanoyl-[acp] | intracellular | 2.3.1.179, 2.3.1.180, 2.3.1.41, 2.3.1.85, 2.3.1.86 | SMU_1739 | -
Hexanoyl-[acyl-carrier protein]:malonyl-CoA C-acyltransferase(decarboxylating, oxoacyl- and enoyl-reducing) | H(+) + NADH(2-) + trans-Hex-2-enoyl-[acp] <=> Hexanoyl-[acp] + NAD(+) | intracellular | 1.3.1.9, 2.3.1.86 | SMU_1742c | -
Hexanoyl-[acyl-carrier protein]:oxoacyl- and enoyl-reducing and thioester-hydrolysing) | H(+) + trans-Hex-2-enoyl-[acp] + NADPH <=> Hexanoyl-[acp] + NADP(+) | intracellular | 1.3.1.10, 2.3.1.85 | SMU_1742c | -
Octanoyl-[acyl-carrier protein]:malonyl-CoA C-acyltransferase(decarboxylating, oxoacyl- and enoyl-reducing and thioester-hydrolysing) | H(+) + trans-Oct-2-enoyl-[acp] + NADPH <=> NADP(+) + octanoyl-[acyl-carrier protein] | intracellular | 1.3.1.10, 2.3.1.85 | SMU_1742c | -
Butyryl-[acyl-carrier protein]:malonyl-CoA C-acyltransferase(decarboxylating, oxoacyl- and enoyl-reducing and thioester-hydrolysing) | H(+) + But-2-enoyl-[acyl-carrier protein] + NADPH <=> Butyryl-[acp] + NADP(+) | intracellular | 1.3.1.10 | SMU_1742c | -
Butyryl-[acyl-carrier protein]:malonyl-CoA C-acyltransferase(decarboxylating, oxoacyl- and enoyl-reducing) | H(+) + NADH(2-) + But-2-enoyl-[acyl-carrier protein] <=> Butyryl-[acp] + NAD(+) | intracellular | 1.3.1.9, 2.3.1.86 | SMU_1742c | -
butyryl-[acyl-carrier protein]:malonyl-[acyl-carrier-protein] C-acyltransferase (decarboxylating) | CO(2) + 3-Oxohexanoyl-[acp] + holo-[acyl-carrier protein] <=> carboxyacetyl-[acyl-carrier protein] + Butyryl-[acp] | intracellular | 2.3.1.179, 2.3.1.180, 2.3.1.41, 2.3.1.85, 2.3.1.86 | SMU_1739 | -
Malonyl-CoA:[acyl-carrier-protein] S-malonyltransferase | CoA + carboxyacetyl-[acyl-carrier protein] <=> malonyl-CoA(5-) + holo-[acyl-carrier protein] | intracellular | 2.3.1.0, 2.3.1.39, 2.3.1.85, 2.3.1.86 | SMU_1741 | -
Acetyl-CoA:carbon-dioxide ligase (ADP-forming) | H(+) + malonyl-CoA(5-) + ADP + phosphate <=> acetyl-CoA(4-) + ATP + bicarbonate | intracellular | 6.4.1.2 | SMU_1734 or SMU_1735 or SMU_1736 or SMU_1738 | -
Octanoyl-[acyl-carrier protein]:malonyl-CoA C-acyltransferase(decarboxylating, oxoacyl- and enoyl-reducing) | H(+) + NADH(2-) + trans-Oct-2-enoyl-[acp] <=> NAD(+) + octanoyl-[acyl-carrier protein] | intracellular | 1.3.1.9, 2.3.1.86 | SMU_1742c | -

Genes: SMU_1742c, SMU_1737, SMU_1739, SMU_1740, SMU_1417c, SMU_1744, SMU_1741, SMU_1734, SMU_1735, SMU_1736, SMU_1738

Subsystem: Fatty acid biosynthesis